iBmic (maureencarey/paradigm): Glutamate metabolism
Organism: an organism or community that the file does not name
8 reactions.
The model file names no subsystems; reactions are grouped by the subsystem or pathway that their identifiers have in BiGG, VMH, KEGG or MetaCyc, so a group may be only a fragment of its pathway.

1. UDP N acetylglucosamine diphosphorylase, EC 2.7.7.23
   N-Acetyl-D-glucosamine 1-phosphate + H+ + UTP => Diphosphate + UDP-N-acetyl-D-galactosamine  (cytoplasm)

2. Glutamine synthetase, EC 6.3.1.2
   ATP + L-Glutamate + Ammonium => ADP + L-Glutamine + H+ + Phosphate  (cytoplasm)

3. Glutamate synthase (NADPH), EC 1.4.1.13
   2-Oxoglutarate + L-Glutamine + H+ + Nicotinamide adenine dinucleotide phosphate - reduced => 2 L-Glutamate + Nicotinamide adenine dinucleotide phosphate  (cytoplasm)

4. Glutamate dehydrogenase  NAD, EC 1.4.1.3, 1.4.1.2, 1.4.1.4
   L-Glutamate + H2O + Nicotinamide adenine dinucleotide => 2-Oxoglutarate + H+ + Nicotinamide adenine dinucleotide - reduced + Ammonium  (cytoplasm)

5. Glutamate synthase  NADH2, EC 1.4.1.14
   2-Oxoglutarate + L-Glutamine + H+ + Nicotinamide adenine dinucleotide - reduced => 2 L-Glutamate + Nicotinamide adenine dinucleotide  (cytoplasm)

6. Glutamate dehydrogenase (NADP), EC 1.4.1.4, 1.4.1.3, 1.4.1.13
   L-Glutamate + H2O + Nicotinamide adenine dinucleotide phosphate => 2-Oxoglutarate + H+ + Nicotinamide adenine dinucleotide phosphate - reduced + Ammonium  (cytoplasm)

7. Glutamate synthase (ferrodoxin dependent), EC 1.4.7.1
   2-Oxoglutarate + 2 Reduced ferredoxin + L-Glutamine => 2 Oxidized ferredoxin + 2 L-Glutamate + 2 H+  (cytoplasm)

8. Glutamyl-tRNA(Gln) amidotransferase, EC 6.3.5.7
   ATP + L-Glutamine + L-Glutamyl-tRNA(Gln) + H2O => ADP + L-Glutaminyl-tRNA(Gln) + L-Glutamate + H+ + Phosphate  (cytoplasm)